Nucleotide salvage pathway in Mycobacterium abscessus 3A 0731
Subsystem of AGORA2 Mycobacterium abscessus 3A 0731, a genome-scale metabolic model of Mycobacterium abscessus 3A 0731, version 2.01. It holds 4 reactions and 4 genes.
Reactions are grouped by the subsystem they have in other AGORA2 strains.

1. Adenine Phosphoribosyltransferase (ADPT), EC 2.4.2.7, 2.4.2.8
   Adenine + 5-Phospho-alpha-D-ribose 1-diphosphate => AMP + Diphosphate  (cytoplasm)
   Genes: HJ74_RS11260

2. Guanine Phosphoribosyltransferase (GUAPRT), EC 2.4.2.22, 2.4.2.7, 2.4.2.8
   Guanine + 5-Phospho-alpha-D-ribose 1-diphosphate => GMP + Diphosphate  (cytoplasm)
   Genes: HJ74_RS23865

3. Hypoxanthine Phosphoribosyltransferase (Hypoxanthine) (HXPRT), EC 2.4.2.8
   Hypoxanthine + 5-Phospho-alpha-D-ribose 1-diphosphate => IMP + Diphosphate  (cytoplasm)
   Genes: HJ74_RS23865

4. uracil phosphoribosyltransferase (UPPRT), EC 2.4.2.9
   5-Phospho-alpha-D-ribose 1-diphosphate + uracil => Diphosphate + UMP  (cytoplasm)
   Genes: HJ74_RS11485 and (HJ74_RS11485 or HJ74_RS07215)